One subsystem of KBase model GCF_000240165.1, a genome-scale metabolic model of Streptantibioticus cattleyicolor NRRL 8057 = DSM 46488: 84 reactions and 21 genes.
The model file names no subsystems; reactions are grouped by the subsystem or pathway that their identifiers have in BiGG, VMH, KEGG or MetaCyc, so a group may be only a fragment of its pathway.

reaction | equation | compartment | EC | gene rule | PMID
Lysophospholipase L1 (2-acylglycerophosphoethanolamine, n-C16:1) (periplasm) | H2O + 1-Acyl-sn-glycero-3-phosphoethanolamine hexadec-9-enoyl ⇌ H+ + Glycerophosphoethanolamine + hexadecenoate | cytosol | 3.1.1.5 | SCATT_RS02075 and SCATT_RS00695 | -
Lysophospholipase L2 (2-acylglycerophosphoethanolamine, n-C12:0) | H2O + 2-Acyl-sn-glycero-3-phosphoethanolamine dodecanoyl ⇌ H+ + Glycerophosphoethanolamine + ddca | cytosol | 3.1.1.5 | SCATT_RS02075 and SCATT_RS00695 | -
Lysophospholipase L1 (2-acylglycerophosphoethanolamine, n-C18:1) (periplasm) | H2O + L-2-Lysophosphatidylethanolamine ⇌ H+ + Glycerophosphoethanolamine + octadecenoate | cytosol | 3.1.1.5 | SCATT_RS02075 and SCATT_RS00695 | -
Lysophospholipase L2 (2-acylglycerophosphoethanolamine, n-C16:0) | H2O + 2-Acyl-sn-glycero-3-phosphoethanolamine (n-C16:0) ⇌ H+ + Palmitate + Glycerophosphoethanolamine | cytosol | 3.1.1.5 | SCATT_RS02075 and SCATT_RS00695 | -
Lysophospholipase L1 (2-acylglycerophosphotidate, n-C16:0) (periplasm) | H2O + 1-hexadecanoyl-sn-glycerol 3-phosphate ⇌ 2 H+ + Glycerol-3-phosphate + Palmitate | cytosol | 3.1.1.5 | SCATT_RS02075 and SCATT_RS00695 | -
Lysophospholipase L2 (2-acylglycerophosphotidate, n-C12:0) | H2O + 2-dodecanoyl-sn-glycerol 3-phosphate ⇌ 2 H+ + Glycerol-3-phosphate + ddca | cytosol | 3.1.1.5 | SCATT_RS02075 and SCATT_RS00695 | -
Lysophospholipase L1 (2-acylglycerophosphotidate, n-C12:0) (periplasm) | H2O + 1-dodecanoyl-sn-glycerol 3-phosphate ⇌ H+ + Glycerol-3-phosphate + ddca | cytosol | 3.1.1.5 | SCATT_RS02075 and SCATT_RS00695 | -
Lysophospholipase L2 (2-acylglycerophosphotidate, n-C18:1) | H2O + 2-octadec-11-enoyl-sn-glycerol 3-phosphate ⇌ 2 H+ + Glycerol-3-phosphate + octadecenoate | cytosol | 3.1.1.5 | SCATT_RS02075 and SCATT_RS00695 | -
Lysophospholipase L1 (2-acylglycerophosphotidate, n-C18:1) (periplasm) | H2O + 1-octadec-11-enoyl-sn-glycerol 3-phosphate ⇌ 2 H+ + Glycerol-3-phosphate + octadecenoate | cytosol | 3.1.1.5 | SCATT_RS02075 and SCATT_RS00695 | -
sn-Glycerol-3-phosphate:NADP+ 2-oxidoreductase | NADP + Glycerol-3-phosphate ⇌ NADPH + H+ + Glycerone-phosphate | cytosol | 1.1.1.94 | SCATT_RS20765 | -
sn-Glycerol-3-phosphate:NAD+ 2-oxidoreductase | NAD + Glycerol-3-phosphate ⇌ NADH + H+ + Glycerone-phosphate | cytosol | 1.1.1.8, 1.1.1.94 | SCATT_RS20765 | -
sn-Glycerol-3-phosphate:(acceptor) 2-oxidoreductase | FAD + H+ + Glycerol-3-phosphate ⇌ Glycerone-phosphate + FADH2 | cytosol | 1.1.5.3, 1.1.99.5 | SCATT_RS24350 | -
Phosphatidylglycerol synthase (n-C16:0) | Glycerol-3-phosphate + CDP-1,2-dihexadecanoylglycerol ⇌ CMP + Phosphatidylglycerophosphate dihexadecanoyl | cytosol | 2.7.8.5 | SCATT_RS21430 and SCATT_RS03255 and SCATT_RS23340 and SCATT_RS25095 | -
Phosphatidylglycerol synthase (n-C18:1) | Glycerol-3-phosphate + CDP-1,2-dioctadec-11-enoylglycerol ⇌ CMP + Phosphatidylglycerophosphate dioctadec-11-enoyl | cytosol | 2.7.8.5 | SCATT_RS21430 and SCATT_RS03255 and SCATT_RS23340 and SCATT_RS25095 | -
Lysophospholipase L2 (2-acylglycerophosphotidate, n-C18:0) | H2O + 2-octadecanoyl-sn-glycerol 3-phosphate ⇌ 2 H+ + Glycerol-3-phosphate + ocdca | cytosol | 3.1.1.5 | SCATT_RS02075 and SCATT_RS00695 | -
Lysophospholipase L1 (2-acylglycerophosphotidate, n-C18:0) (periplasm) | H2O + 1-octadecanoyl-sn-glycerol 3-phosphate ⇌ H+ + Glycerol-3-phosphate + ocdca | cytosol | 3.1.1.5 | SCATT_RS02075 and SCATT_RS00695 | -
Lysophospholipase L2 (2-acylglycerophosphotidate, n-C16:1) | H2O + 2-hexadec-9-enoyl-sn-glycerol 3-phosphate ⇌ 2 H+ + Glycerol-3-phosphate + hexadecenoate | cytosol | 3.1.1.5 | SCATT_RS02075 and SCATT_RS00695 | -
Phosphatidylglycerol synthase (n-C18:0) | Glycerol-3-phosphate + CDP-1,2-dioctadecanoylglycerol ⇌ CMP + Phosphatidylglycerophosphate dioctadecanoyl | cytosol | 2.7.8.5 | SCATT_RS21430 and SCATT_RS03255 and SCATT_RS23340 and SCATT_RS25095 | -
phosphatidylglycerol phosphate phosphatase (n-C18:0) | H2O + Phosphatidylglycerophosphate dioctadecanoyl → Phosphate + H+ + Phosphatidylglycerol dioctadecanoyl | cytosol | 3.1.3.27 | - | -
Lysophospholipase L2 (2-acylglycerophosphotidate, n-C16:0) | H2O + 2-hexadecanoyl-sn-glycerol 3-phosphate ⇌ 2 H+ + Glycerol-3-phosphate + Palmitate | cytosol | 3.1.1.5 | SCATT_RS02075 and SCATT_RS00695 | -
Phosphatidylglycerol synthase (n-C14:1) | Glycerol-3-phosphate + CDP-1,2-ditetradec-7-enoylglycerol ⇌ CMP + Phosphatidylglycerophosphate ditetradec-7-enoyl | cytosol | 2.7.8.5 | SCATT_RS21430 and SCATT_RS03255 and SCATT_RS23340 and SCATT_RS25095 | -
Lysophospholipase L2 (2-acylglycerophosphotidate, n-C14:0) | H2O + 2-tetradecanoyl-sn-glycerol 3-phosphate ⇌ 2 H+ + Glycerol-3-phosphate + Myristic acid | cytosol | 3.1.1.5 | SCATT_RS02075 and SCATT_RS00695 | -
Phosphatidylglycerol synthase (n-C14:0) | Glycerol-3-phosphate + CDP-1,2-ditetradecanoylglycerol ⇌ CMP + Phosphatidylglycerophosphate ditetradecanoyl | cytosol | 2.7.8.5 | SCATT_RS21430 and SCATT_RS03255 and SCATT_RS23340 and SCATT_RS25095 | -
Lysophospholipase L1 (2-acylglycerophosphotidate, n-C16:1) (periplasm) | H2O + 1-hexadec-9-enoyl-sn-glycerol 3-phosphate ⇌ 2 H+ + Glycerol-3-phosphate + hexadecenoate | cytosol | 3.1.1.5 | SCATT_RS02075 and SCATT_RS00695 | -
Lysophospholipase L1 (2-acylglycerophosphotidate, n-C14:0) (periplasm) | H2O + 1-tetradecanoyl-sn-glycerol 3-phosphate ⇌ H+ + Glycerol-3-phosphate + Myristic acid | cytosol | 3.1.1.5 | SCATT_RS02075 and SCATT_RS00695 | -
Phosphatidylglycerol synthase (n-C12:0) | Glycerol-3-phosphate + CDP-1,2-didodecanoylglycerol ⇌ CMP + Phosphatidylglycerophosphate didodecanoyl | cytosol | 2.7.8.5 | SCATT_RS21430 and SCATT_RS03255 and SCATT_RS23340 and SCATT_RS25095 | -
Phosphatidylglycerol synthase (n-C16:1) | Glycerol-3-phosphate + CDP-1,2-dihexadec-9-enoylglycerol ⇌ CMP + Phosphatidylglycerophosphate dihexadec-9-enoyl | cytosol | 2.7.8.5 | SCATT_RS21430 and SCATT_RS03255 and SCATT_RS23340 and SCATT_RS25095 | -
Lysophospholipase L2 (2-acylglycerophosphoethanolamine, n-C14:0) | H2O + 2-Acyl-sn-glycero-3-phosphoethanolamine tetradecanoyl ⇌ H+ + Glycerophosphoethanolamine + Myristic acid | cytosol | 3.1.1.5 | SCATT_RS02075 and SCATT_RS00695 | -
Lysophospholipase L2 (2-acylglycerophosphoethanolamine, n-C18:1) | H2O + 2-Acyl-sn-glycero-3-phosphoethanolamine octadec-11-enoyl ⇌ H+ + Glycerophosphoethanolamine + octadecenoate | cytosol | 3.1.1.5 | SCATT_RS02075 and SCATT_RS00695 | -
Lysophospholipase L2 (2-acylglycerophosphoethanolamine, n-C18:0) | H2O + 2-Acyl-sn-glycero-3-phosphoethanolamine (n-C18:0) ⇌ H+ + Glycerophosphoethanolamine + ocdca | cytosol | 3.1.1.5 | SCATT_RS02075 and SCATT_RS00695 | -
Lysophospholipase L1 (2-acylglycerophosphoethanolamine, n-C14:0) (periplasm) | H2O + 1-Acyl-sn-glycero-3-phosphoethanolamine tetradecanoyl ⇌ H+ + Glycerophosphoethanolamine + Myristic acid | cytosol | 3.1.1.5 | SCATT_RS02075 and SCATT_RS00695 | -
Lysophospholipase L1 (2-acylglycerophosphoethanolamine, n-C12:0) (periplasm) | H2O + 1-Acyl-sn-glycero-3-phosphoethanolamine dodecanoyl ⇌ H+ + Glycerophosphoethanolamine + ddca | cytosol | 3.1.1.5 | SCATT_RS02075 and SCATT_RS00695 | -
sn-Glycero-3-phosphoethanolamine glycerophosphohydrolase | H2O + Glycerophosphoethanolamine → H+ + Glycerol-3-phosphate + Aminoethanol | cytosol | 3.1.4.2, 3.1.4.46 | SCATT_RS14100 and SCATT_RS00335 and SCATT_RS25585 and SCATT_RS03725 | -
Lysophospholipase L1 (2-acylglycerophosphoethanolamine, n-C16:0) (periplasm) | H2O + 1-Acyl-sn-glycero-3-phosphoethanolamine hexadecanoyl ⇌ H+ + Palmitate + Glycerophosphoethanolamine | cytosol | 3.1.1.5 | SCATT_RS02075 and SCATT_RS00695 | -
Lysophospholipase L1 (2-acylglycerophosphoglycerol, n-C16:0) (periplasm) | H2O + 1-Acyl-sn-glycero-3-phosphoglycerol hexadecanoyl ⇌ H+ + Palmitate + Glycerophosphoglycerol | cytosol | 3.1.1.5 | SCATT_RS02075 and SCATT_RS00695 | -
Lysophospholipase L2 (2-acylglycerophosphoglycerol, n-C16:0) | H2O + 2-Acyl-sn-glycero-3-phosphoglycerol hexadecanoyl ⇌ H+ + Palmitate + Glycerophosphoglycerol | cytosol | 3.1.1.5 | SCATT_RS02075 and SCATT_RS00695 | -
Glycerophosphodiester phosphodiesterase (Glycerophosphoglycerol) | H2O + Glycerophosphoglycerol → H+ + Glycerol-3-phosphate + Glycerol | cytosol | 3.1.4.46 | SCATT_RS14100 and SCATT_RS00335 and SCATT_RS25585 and SCATT_RS03725 | -
Lysophospholipase L1 (2-acylglycerophosphoglycerol, n-C16:1) (periplasm) | H2O + 1-Acyl-sn-glycero-3-phosphoglycerol hexadec-9-enoyl ⇌ H+ + Glycerophosphoglycerol + hexadecenoate | cytosol | 3.1.1.5 | SCATT_RS02075 and SCATT_RS00695 | -
Lysophospholipase L2 (2-acylglycerophosphoglycerol, n-C12:0) | H2O + 2-Acyl-sn-glycero-3-phosphoglycerol dodecanoyl ⇌ H+ + ddca + Glycerophosphoglycerol | cytosol | 3.1.1.5 | SCATT_RS02075 and SCATT_RS00695 | -
Lysophospholipase L1 (2-acylglycerophosphoglycerol, n-C12:0) (periplasm) | H2O + 1-Acyl-sn-glycero-3-phosphoglycerol dodecanoyl ⇌ H+ + ddca + Glycerophosphoglycerol | cytosol | 3.1.1.5 | SCATT_RS02075 and SCATT_RS00695 | -
Lysophospholipase L1 (2-acylglycerophosphoglycerol, n-C18:0) (periplasm) | H2O + 1-Acyl-sn-glycero-3-phosphoglycerol octadecanoyl ⇌ H+ + ocdca + Glycerophosphoglycerol | cytosol | 3.1.1.5 | SCATT_RS02075 and SCATT_RS00695 | -
Lysophospholipase L2 (2-acylglycerophosphoglycerol, n-C18:0) | H2O + 2-Acyl-sn-glycero-3-phosphoglycerol octadecanoyl ⇌ H+ + ocdca + Glycerophosphoglycerol | cytosol | 3.1.1.5 | SCATT_RS02075 and SCATT_RS00695 | -
Lysophospholipase L1 (2-acylglycerophosphoglycerol, n-C14:1) (periplasm) | H2O + 1-Acyl-sn-glycero-3-phosphoglycerol tetradec-7-enoyl ⇌ H+ + Glycerophosphoglycerol + tetradecenoate | cytosol | 3.1.1.5 | SCATT_RS02075 and SCATT_RS00695 | -
Lysophospholipase L2 (2-acylglycerophosphoglycerol, n-C14:0) | H2O + 2-Acyl-sn-glycero-3-phosphoglycerol tetradecanoyl ⇌ H+ + Glycerophosphoglycerol + Myristic acid | cytosol | 3.1.1.5 | SCATT_RS02075 and SCATT_RS00695 | -
Lysophospholipase L2 (2-acylglycerophosphoglycerol, n-C18:1) | H2O + 2-Acyl-sn-glycero-3-phosphoglycerol octadec-11-enoyl ⇌ H+ + Glycerophosphoglycerol + octadecenoate | cytosol | 3.1.1.5 | SCATT_RS02075 and SCATT_RS00695 | -
Lysophospholipase L1 (2-acylglycerophosphoglycerol, n-C14:0) (periplasm) | H2O + 1-Acyl-sn-glycero-3-phosphoglycerol tetradecanoyl ⇌ H+ + Glycerophosphoglycerol + Myristic acid | cytosol | 3.1.1.5 | SCATT_RS02075 and SCATT_RS00695 | -
Lysophospholipase L1 (2-acylglycerophosphoglycerol, n-C18:1) (periplasm) | H2O + 1-Acyl-sn-glycero-3-phosphoglycerol octadec-11-enoyl ⇌ H+ + Glycerophosphoglycerol + octadecenoate | cytosol | 3.1.1.5 | SCATT_RS02075 and SCATT_RS00695 | -
Lysophospholipase L2 (2-acylglycerophosphoglycerol, n-C16:1) | H2O + 2-Acyl-sn-glycero-3-phosphoglycerol hexadec-9-enoyl ⇌ H+ + Glycerophosphoglycerol + hexadecenoate | cytosol | 3.1.1.5 | SCATT_RS02075 and SCATT_RS00695 | -
Lysophospholipase L2 (2-acylglycerophosphoethanolamine, n-C16:1) | H2O + 2-Acyl-sn-glycero-3-phosphoethanolamine hexadec-9-enoyl ⇌ H+ + Glycerophosphoethanolamine + hexadecenoate | cytosol | 3.1.1.5 | SCATT_RS02075 and SCATT_RS00695 | -
Lysophospholipase L1 (2-acylglycerophosphoethanolamine, n-C14:1) (periplasm) | H2O + 1-Acyl-sn-glycero-3-phosphoethanolamine tetradec-7-enoyl ⇌ H+ + Glycerophosphoethanolamine + tetradecenoate | cytosol | 3.1.1.5 | SCATT_RS02075 and SCATT_RS00695 | -
1-tetradecanoyl-sn-glycerol 3-phosphate O-acyltransferase (n-C14:0) | H+ + Myristoyl-ACP + 1-tetradecanoyl-sn-glycerol 3-phosphate → ACP + 1,2-ditetradecanoyl-sn-glycerol 3-phosphate | cytosol | 2.3.1.51 | SCATT_RS05790 and SCATT_RS20760 and SCATT_RS24880 and SCATT_RS01535 and SCATT_RS04395 and SCATT_RS03705 | -
CDP-diacylglycerol synthetase (n-C14:0) | CTP + 1,2-ditetradecanoyl-sn-glycerol 3-phosphate ⇌ PPi + H+ + CDP-1,2-ditetradecanoylglycerol | cytosol | 2.7.7.41 | SCATT_RS21075 | -
Phosphatidylserine syntase (n-C14:0) | L-Serine + CDP-1,2-ditetradecanoylglycerol → CMP + 2 H+ + phosphatidylserine ditetradecanoyl | cytosol | 2.7.8.8 | SCATT_RS22940 | -
Phosphatidylserine decarboxylase (n-C14:0) | 2 H+ + phosphatidylserine ditetradecanoyl ⇌ CO2 + phosphatidylethanolamine ditetradecanoyl | cytosol | 4.1.1.65 | SCATT_RS22945 | -
1-tetradecanoyl-sn-glycerol 3-phosphate O-acyltransferase (n-C12:0) | H+ + Dodecanoyl-ACP + 1-dodecanoyl-sn-glycerol 3-phosphate → ACP + 1,2-didodecanoyl-sn-glycerol 3-phosphate | cytosol | 2.3.1.51 | SCATT_RS05790 and SCATT_RS24880 and SCATT_RS20760 and SCATT_RS01535 and SCATT_RS04395 and SCATT_RS03705 | -
CDP-diacylglycerol synthetase (n-C12:0) | CTP + 1,2-didodecanoyl-sn-glycerol 3-phosphate ⇌ PPi + H+ + CDP-1,2-didodecanoylglycerol | cytosol | 2.7.7.41 | SCATT_RS21075 | -
Phosphatidylserine syntase (n-C12:0) | L-Serine + CDP-1,2-didodecanoylglycerol → CMP + 2 H+ + phosphatidylserine didodecanoyl | cytosol | 2.7.8.8 | SCATT_RS22940 | -
Phosphatidylserine decarboxylase (n-C12:0) | 2 H+ + phosphatidylserine didodecanoyl ⇌ CO2 + phosphatidylethanolamine didodecanoyl | cytosol | 4.1.1.65 | SCATT_RS22945 | -
sn-Glycero-3-phosphocholine glycerophosphohydrolase | H2O + Glycerophosphocholine → H+ + Glycerol-3-phosphate + Choline | cytosol | 3.1.4.2, 3.1.4.46 | SCATT_RS14100 and SCATT_RS00335 and SCATT_RS25585 and SCATT_RS03725 | -
1-hexadecanoyl-sn-glycerol 3-phosphate O-acyltransferase (n-C16:0) | H+ + Palmitoyl-ACP + 1-hexadecanoyl-sn-glycerol 3-phosphate → ACP + 1,2-dihexadecanoyl-sn-glycerol 3-phosphate | cytosol | 2.3.1.51 | SCATT_RS05790 and SCATT_RS24880 and SCATT_RS20760 and SCATT_RS04395 and SCATT_RS01535 and SCATT_RS03705 | -
CDP-diacylglycerol synthetase (n-C16:0) | CTP + 1,2-dihexadecanoyl-sn-glycerol 3-phosphate ⇌ PPi + H+ + CDP-1,2-dihexadecanoylglycerol | cytosol | 2.7.7.41 | SCATT_RS21075 | -
Phosphatidylserine syntase (n-C16:0) | L-Serine + CDP-1,2-dihexadecanoylglycerol → CMP + 2 H+ + phosphatidylserine dihexadecanoyl | cytosol | 2.7.8.8 | SCATT_RS22940 | -
Phosphatidylserine decarboxylase (n-C16:0) | 2 H+ + phosphatidylserine dihexadecanoyl ⇌ CO2 + phosphatidylethanolamine dihexadecanoyl | cytosol | 4.1.1.65 | SCATT_RS22945 | -
Lysophospholipase L1 (2-acylglycerophosphotidate, n-C14:1) (periplasm) | H2O + 1-tetradec-7-enoyl-sn-glycerol 3-phosphate → 2 H+ + Glycerol-3-phosphate + tetradecenoate | cytosol | 3.1.1.5 | SCATT_RS02075 and SCATT_RS00695 | -
1-tetradec-7-enoyl-sn-glycerol 3-phosphate O-acyltransferase (n-C14:1) | H+ + Tetradecenoyl-ACP + 1-tetradec-7-enoyl-sn-glycerol 3-phosphate → ACP + 1,2-ditetradec-7-enoyl-sn-glycerol 3-phosphate | cytosol | 2.3.1.51 | SCATT_RS05790 and SCATT_RS24880 and SCATT_RS20760 and SCATT_RS04395 and SCATT_RS01535 and SCATT_RS03705 | -
CDP-diacylglycerol synthetase (n-C14:1) | CTP + 1,2-ditetradec-7-enoyl-sn-glycerol 3-phosphate ⇌ PPi + H+ + CDP-1,2-ditetradec-7-enoylglycerol | cytosol | 2.7.7.41 | SCATT_RS21075 | -
Phosphatidylserine syntase (n-C14:1) | L-Serine + CDP-1,2-ditetradec-7-enoylglycerol → CMP + 2 H+ + phosphatidylserine ditetradec-7-enoyl | cytosol | 2.7.8.8 | SCATT_RS22940 | -
Phosphatidylserine decarboxylase (n-C14:1) | 2 H+ + phosphatidylserine ditetradec-7-enoyl ⇌ CO2 + phosphatidylethanolamine ditetradec-7-enoyl | cytosol | 4.1.1.65 | SCATT_RS22945 | -
Lysophospholipase L2 (2-acylglycerophosphoglycerol, n-C14:1) | H2O + 2-Acyl-sn-glycero-3-phosphoglycerol tetradec-7-enoyl → H+ + Glycerophosphoglycerol + tetradecenoate | cytosol | 3.1.1.5 | SCATT_RS02075 and SCATT_RS00695 | -
1-octadec-7-enoyl-sn-glycerol 3-phosphate O-acyltransferase (n-C18:1) | H+ + Octadecenoyl-ACP + 1-octadec-11-enoyl-sn-glycerol 3-phosphate → ACP + 1,2-dioctadec-11-enoyl-sn-glycerol 3-phosphate | cytosol | 2.3.1.51 | SCATT_RS05790 and SCATT_RS24880 and SCATT_RS20760 and SCATT_RS01535 and SCATT_RS04395 and SCATT_RS03705 | -
CDP-diacylglycerol synthetase (n-C18:1) | CTP + 1,2-dioctadec-11-enoyl-sn-glycerol 3-phosphate ⇌ PPi + H+ + CDP-1,2-dioctadec-11-enoylglycerol | cytosol | 2.7.7.41 | SCATT_RS21075 | -
Phosphatidylserine syntase (n-C18:1) | L-Serine + CDP-1,2-dioctadec-11-enoylglycerol → CMP + 2 H+ + phosphatidylserine dioctadec-11-enoyl | cytosol | 2.7.8.8 | SCATT_RS22940 | -
Phosphatidylserine decarboxylase (n-C18:1) | 2 H+ + phosphatidylserine dioctadec-11-enoyl ⇌ CO2 + phosphatidylethanolamine dioctadec-11-enoyl | cytosol | 4.1.1.65 | SCATT_RS22945 | -
Lysophospholipase L2 (2-acylglycerophosphoethanolamine, n-C14:1) | H2O + 2-Acyl-sn-glycero-3-phosphoethanolamine tetradec-7-enoyl → H+ + Glycerophosphoethanolamine + tetradecenoate | cytosol | 3.1.1.5 | SCATT_RS02075 and SCATT_RS00695 | -
1-octadecanoyl-sn-glycerol 3-phosphate O-acyltransferase (n-C18:0) | 2 H+ + Octadecanoyl-ACP + 1-octadecanoyl-sn-glycerol 3-phosphate → ACP + 1,2-dioctadecanoyl-sn-glycerol 3-phosphate | cytosol | 2.3.1.51 | SCATT_RS05790 and SCATT_RS20760 and SCATT_RS24880 and SCATT_RS04395 and SCATT_RS01535 and SCATT_RS03705 | -
CDP-diacylglycerol synthetase (n-C18:0) | CTP + 1,2-dioctadecanoyl-sn-glycerol 3-phosphate ⇌ PPi + H+ + CDP-1,2-dioctadecanoylglycerol | cytosol | 2.7.7.41 | SCATT_RS21075 | -
Phosphatidylserine syntase (n-C18:0) | L-Serine + CDP-1,2-dioctadecanoylglycerol → CMP + 2 H+ + phosphatidylserine dioctadecanoyl | cytosol | 2.7.8.8 | SCATT_RS22940 | -
Phosphatidylserine decarboxylase (n-C18:0) | 2 H+ + phosphatidylserine dioctadecanoyl ⇌ CO2 + phosphatidylethanolamine dioctadecanoyl | cytosol | 4.1.1.65 | SCATT_RS22945 | -
1-hexadec-7-enoyl-sn-glycerol 3-phosphate O-acyltransferase (n-C16:1) | H+ + Hexadecenoyl-ACP + 1-hexadec-9-enoyl-sn-glycerol 3-phosphate → ACP + 1,2-dihexadec-9-enoyl-sn-glycerol 3-phosphate | cytosol | 2.3.1.51 | SCATT_RS05790 and SCATT_RS24880 and SCATT_RS20760 and SCATT_RS04395 and SCATT_RS01535 and SCATT_RS03705 | -
CDP-diacylglycerol synthetase (n-C16:1) | CTP + 1,2-dihexadec-9-enoyl-sn-glycerol 3-phosphate ⇌ PPi + H+ + CDP-1,2-dihexadec-9-enoylglycerol | cytosol | 2.7.7.41 | SCATT_RS21075 | -
Phosphatidylserine syntase (n-C16:1) | L-Serine + CDP-1,2-dihexadec-9-enoylglycerol → CMP + 2 H+ + phosphatidylserine dihexadec-9-enoyl | cytosol | 2.7.8.8 | SCATT_RS22940 | -
Phosphatidylserine decarboxylase (n-C16:1) | 2 H+ + phosphatidylserine dihexadec-9-enoyl ⇌ CO2 + phosphatidylethanolamine dihexadec-9enoyl | cytosol | 4.1.1.65 | SCATT_RS22945 | -
Lysophospholipase L1 (2-acylglycerophosphoethanolamine, n-C18:0) (periplasm) | H2O + H+ + L-2-Lysophosphatidylethanolamine → Glycerophosphoethanolamine + ocdca | cytosol | 3.1.1.5 | SCATT_RS02075 and SCATT_RS00695 | -
Lysophospholipase L2 (2-acylglycerophosphotidate, n-C14:1) | H2O + 2-tetradec-7-enoyl-sn-glycerol 3-phosphate → 2 H+ + Glycerol-3-phosphate + tetradecenoate | cytosol | 3.1.1.5 | SCATT_RS02075 and SCATT_RS00695 | -

Genes: SCATT_RS02075, SCATT_RS00695, SCATT_RS05790, SCATT_RS20760, SCATT_RS24880, SCATT_RS01535, SCATT_RS04395, SCATT_RS03705, SCATT_RS21075, SCATT_RS22940, SCATT_RS14100, SCATT_RS00335, SCATT_RS25585, SCATT_RS03725, SCATT_RS22945, SCATT_RS20765, SCATT_RS21430, SCATT_RS03255, SCATT_RS23340, SCATT_RS25095, SCATT_RS24350

Subsystem: Glycerophospholipid metabolism